KBase model GCF_000801295.1: Pantothenate and CoA biosynthesis
Organism: endosymbiont of unidentified scaly snail isolate Monju
11 reactions and 7 genes.
The model file names no subsystems; reactions are grouped by the subsystem or pathway that their identifiers have in BiGG, VMH, KEGG or MetaCyc, so a group may be only a fragment of its pathway.

reaction | equation | compartment | EC | gene rule | PMID
rxn12510_c0: ATP:pantothenate 4'-phosphotransferase | ATP + PAN <=> ADP + H+ + 4-phosphopantothenate | cytosol | 2.7.1.33 | EBS_RS13145 | -
rxn09177_c0: (R)-4'-Phosphopantothenate:L-cysteine ligase | CTP + L-Cysteine + 4-phosphopantothenate => PPi + CMP + 2 H+ + (R)-4'-Phosphopantothenoyl-L-cysteine | cytosol | 6.3.2.5 | EBS_RS01520 | -
rxn02341_c0: N-[(R)-4'-Phosphopantothenoyl]-L-cysteine carboxy-lyase | H+ + (R)-4'-Phosphopantothenoyl-L-cysteine => CO2 + Phosphopantetheine | cytosol | 4.1.1.36 | EBS_RS01520 | -
rxn02175_c0: ATP:pantetheine-4'-phosphate adenylyltransferase | ATP + Phosphopantetheine <=> PPi + Dephospho-CoA | cytosol | 2.7.7.3 | EBS_RS01440 | -
rxn00100_c0: ATP:dephospho-CoA 3'-phosphotransferase | ATP + Dephospho-CoA => ADP + CoA + H+ | cytosol | 2.7.1.24 | EBS_RS02310 | -
rxn12512_c0: (R)-4'-Phosphopantothenate:L-cysteine ligase | ATP + L-Cysteine + 4-phosphopantothenate => PPi + AMP + 2 H+ + (R)-4'-Phosphopantothenoyl-L-cysteine | cytosol | 6.3.2.5, 6.3.2.51 | EBS_RS01520 | -
rxn01790_c0: (R)-Pantoate:NADP+ 2-oxidoreductase | NADP + Pantoate <=> NADPH + H+ + 2-Dehydropantoate | cytosol | 1.1.1.169 | EBS_RS09070 | -
rxn00912_c0: 5,10-Methylenetetrahydrofolate:3-methyl-2-oxobutanoate hydroxymethyltransferase | H2O + 3-Methyl-2-oxobutanoate + 5-10-Methylenetetrahydrofolate <=> Tetrahydrofolate + 2-Dehydropantoate | cytosol | 2.1.2.11 | EBS_RS07490 | -
rxn02186_c0: 2,3-Dihydroxy-3-methylbutanoate:NADP+ oxidoreductase (isomerizing) | NADPH + H+ + ALCTT <=> NADP + 2,3-Dihydroxy-isovalerate | cytosol | 1.1.1.86 | EBS_RS09070 | -
rxn00898_c0: 2,3-Dihydroxy-3-methylbutanoate hydro-lyase | 2,3-Dihydroxy-isovalerate => H2O + 3-Methyl-2-oxobutanoate | cytosol | 4.2.1.9 | EBS_RS08815 | -
rxn06023_c0: CoA:apo-[acyl-carrier-protein] pantetheinephosphotransferase | CoA + apo-ACP => Adenosine 3-5-bisphosphate + ACP | cytosol | 2.7.8.-, 2.7.8.7 | - | -

Genes: EBS_RS01520, EBS_RS08815, EBS_RS02310, EBS_RS01440, EBS_RS13145, EBS_RS09070, EBS_RS07490